Reactions with no subsystem in an organism or community that the file does not name (part 2 of 4)
Subsystem of sf301 (PaulineGHG/aucomana), a genome-scale metabolic model of an organism or community that the file does not name. It holds 797 reactions and 927 genes.

reaction | equation | compartment | EC | gene rule | PMID
6-phospho-beta-glucosidase A | D-cellobiose 6'-phosphate + H2O -> D-glucopyranose 6-phosphate + D-glucopyranose | cytosol | - | (SF2887) or (SF1494) | -
ABC-10-RXN.cp | ATP [cytosol] + iron(III)-enterobactin complex [extracellular] + H2O [cytosol] -> ADP [cytosol] + phosphate [cytosol] + iron(III)-enterobactin complex [cytosol] + H+ [cytosol] | several | - | SF0502 | -
RXN-20025 | iron(III)-enterobactin complex + 3 H2O + H+ -> iron(III)-[N-(2,3-dihydroxybenzoyl)-L-serine] complex + 2 N-(2,3-dihydroxybenzoyl)-L-serine | cytosol | - | SF0497 | -
RXN0-6938 | iron(III)-enterobactin complex + H2O -> iron(III)-[N-(2,3-dihydroxybenzoyl)-L-serine trimer] complex + H+ | cytosol | - | SF0497 | -
RXN-20023 | H2O + H+ + iron(III)-[N-(2,3-dihydroxybenzoyl)-L-serine trimer] complex -> iron(III)-[(2,3-dihydroxybenzoylserine)2] complex + N-(2,3-dihydroxybenzoyl)-L-serine | cytosol | - | SF0497 | -
RXN-20024 | iron(III)-[(2,3-dihydroxybenzoylserine)2] complex + H2O + H+ -> iron(III)-[N-(2,3-dihydroxybenzoyl)-L-serine] complex + N-(2,3-dihydroxybenzoyl)-L-serine | cytosol | - | SF0497 | -
Maltose-ABC transport | maltose [extracellular] + ATP [cytosol] + H2O [cytosol] -> maltose [cytosol] + ADP [cytosol] + phosphate [cytosol] + H+ [cytosol] | several | - | SF4170 | -
ABC-2-RXN | H2O [cytosol] + ATP [cytosol] + L-arabinose [extracellular] -> phosphate [cytosol] + ADP [cytosol] + H+ [cytosol] + L-arabinose [cytosol] | several | - | (SF1945) or (SF2234) or (SF1946) | -
Nickel-ABC transport | Ni2+ [extracellular] + ATP [cytosol] + H2O [cytosol] -> Ni2+ [cytosol] + ADP [cytosol] + phosphate [cytosol] + H+ [cytosol] | several | - | (SF3497) or (SF3498) or (SF3495) or (SF3496) or (SF3494) | -
ABC-23-RXN.cp | ATP [cytosol] + H2O [cytosol] + an alkylphosphonate [extracellular] -> ADP [cytosol] + phosphate [cytosol] + an alkylphosphonate [cytosol] + H+ [cytosol] | several | - | SF4117 | -
Spermidine-ABC transport | ATP [cytosol] + spermidine [extracellular] + H2O [cytosol] -> ADP [cytosol] + phosphate [cytosol] + spermidine [cytosol] + H+ [cytosol] | several | - | SF1128 | -
glutathionylspermidine synthetase/amidase | glutathionylspermidine + H2O <-> glutathione + spermidine | cytosol | - | SF3035 | -
glutathionine S-transferase | 1-chloro-2,4-dinitrobenzene + glutathione -> H+ + 2,4-dinitrophenyl-S-glutathione + chloride | cytosol | - | SF1660 | -
gamma-glutamyltranspeptidase | glutathione + glycyl-glycine -> γ-L-glutamyl-glycylglycine + L-cysteinylglycine | cytosol | - | SF3464 | -
glutaredoxin1 redox coenzyme for glutathione-dependent ribonucleotide reductase | 2 glutathione + S-sulfo-L-cysteine -> glutathione disulfide + L-cysteine + sulfite + H+ | cytosol | - | (SF0802) or (SF1174) | -
RXN-8315 | sulfite + H+ <-> hydrogensulfite | cytosol | - | - | -
response regulator for chemotaxis; protein glutamate methyltransferase | S-adenosyl-L-methionine + glutathione -> S-methylglutathione + S-adenosyl-L-homocysteine + H+ | cytosol | - | SF1933 | -
arsenate reductase | thiarsahydroxy-[arsenate reductase] + glutathione + H+ -> S-glutathionyl-thiarsahydroxy-[arsenate reductase] + H2O | cytosol | - | (SF3649) or (SF3536) or (SF2539) | -
arsenate reductase | a glutaredoxin dithiol + S-glutathionyl-thiarsahydroxy-[arsenate reductase] -> S-arsorososulfanethiol-[arsenate reductase] + a [glutaredoxin]-glutathione disulfide + H2O | cytosol | - | (SF3536) or (SF2539) or (SF3649) | -
arsenate reductase | S-arsorososulfanethiol-[arsenate reductase] + 2 H2O -> an [arsenate reductase]-L-cysteine + arsenite + H+ | cytosol | - | (SF3536) or (SF2539) or (SF3649) | -
arsenate reductase | an [arsenate reductase]-L-cysteine + arsenate + H+ -> thiarsahydroxy-[arsenate reductase] + H2O | cytosol | - | (SF3536) or (SF2539) or (SF3649) | -
RXN-22316 | arsenite <-> arsenite2- + H+ | cytosol | - | - | -
RXN-22317 | arsenite2- <-> arsenite3- + H+ | cytosol | - | - | -
RXN-22064 | spermidine + 2-oxoglutarate <-> N-(3-aminopropyl)-4-aminobutanal + L-glutamate | cytosol | - | SF3114 | -
L-Tyrosine:2-oxoglutarate aminotransferase | an aromatic amino acid + 2-oxoglutarate <-> an aromatic 2-oxo-acid + L-glutamate | cytosol | - | SF4151 | -
amine transaminase | an aliphatic α,ω-diamine + 2-oxoglutarate <-> L-glutamate + Aliphatic-Omega-Amino-Aldehydes | cytosol | - | SF3114 | -
RXN-6341 | a (6S)-5-formyltetrahydrofolate + L-glutamate + ATP -> a (6S)-5-formyltetrahydrofolate + ADP + phosphate | cytosol | - | SF2391 | -
tRNA-queuosine glutamyltransferase | queuosine at position 34 of a tRNAAsp + ATP + L-glutamate -> glutamyl-queuosine at position 34 of a tRNAAsp + AMP + diphosphate + 2 H+ | cytosol | - | SF0136 | -
ribosomal protein S6 modification protein | a [protein] C-terminal L-glutamate + L-glutamate + ATP -> a [protein] C-terminal α-L-glutamate-α-L-glutamate + ADP + phosphate + H+ | cytosol | - | SF0806 | -
Putrescine-ABC transport | ATP [cytosol] + putrescine [extracellular] + H2O [cytosol] -> ADP [cytosol] + phosphate [cytosol] + putrescine [cytosol] + H+ [cytosol] | several | - | (SF0809) or (SF1128) | -
Orthophosphate-ABC transport | ATP [cytosol] + phosphate [extracellular] + H2O [cytosol] -> ADP [cytosol] + 2 phosphate [cytosol] + H+ [cytosol] | several | - | SF3730 | -
Thiamin-ABC transport | ATP [cytosol] + thiamine [extracellular] + H2O [cytosol] -> ADP [cytosol] + phosphate [cytosol] + thiamine [cytosol] + H+ [cytosol] | several | - | SF0061 | -
Thiamin:beta 2-methyl-4-aminopyrimidine-5-methenyltransferase | pyridine + thiamine -> heteropyrithiamine + 5-(2-hydroxyethyl)-4-methylthiazole | cytosol | - | SF0361 | -
xylose ABC transporter | ATP [cytosol] + H2O [cytosol] + D-xylose [extracellular] -> ADP [cytosol] + phosphate [cytosol] + H+ [cytosol] + D-xylose [cytosol] | several | - | (SF1945) or (SF2234) or (SF1946) | -
D-Allose ABC transport | D-allose [extracellular] + ATP [cytosol] + H2O [cytosol] -> D-allose [cytosol] + ADP [cytosol] + phosphate [cytosol] + H+ [cytosol] | several | - | (SF1945) or (SF2234) or (SF1946) | -
Cob(1)alamin transport via ABC system | ATP [cytosol] + cob(I)alamin [extracellular] + H2O [cytosol] -> ADP [cytosol] + phosphate [cytosol] + cob(I)alamin [cytosol] + H+ [cytosol] | several | - | SF1522 | -
taurine transport system periplasmic protein | taurine [extracellular] + ATP [cytosol] + H2O [cytosol] -> taurine [cytosol] + ADP [cytosol] + phosphate [cytosol] + H+ [cytosol] | several | - | (SF0253) or (SF0252) | -
putative enzyme in biotin precursor biosynthesis | H2O + an acetyl ester -> an alcohol + acetate + H+ | cytosol | - | (SF3435) or (SF0421) | -
ADP-dependent medium-chain-acyl-CoA hydrolase | an acyl-CoA + H2O -> coenzyme A + a carboxylate + H+ | cytosol | - | (SF0397) or (SF1256) or (SF0561) | -
1,3-diphosphoglycerate phosphatase | H2O + an acyl phosphate -> phosphate + a carboxylate + H+ | cytosol | - | SF0969 | -
adenylate cyclase | ATP -> cyclic-AMP + diphosphate | cytosol | - | (SF3878) or (SF2748) or (SF2572) or (SF3095) | -
Adenosine 3',5'-phosphate 5'-nucleotidohydrolase | cyclic-AMP + H2O -> H+ + AMP | cytosol | - | SF3072 | -
ADPglucose sugarphosphohydrolase | an ADP-sugar + H2O -> AMP + an α-D-aldose 1-phosphate + 2 H+ | cytosol | - | SF3415 | -
alcohol dehydrogenase | a primary alcohol + NAD+ <-> an aldehyde + NADH + H+ | cytosol | - | SF1747 | -
AOR | an aldehyde + H2O + 2 an oxidized ferredoxin [iron-sulfur] cluster -> a carboxylate + 3 H+ + 2 a reduced ferredoxin [iron-sulfur] cluster | cytosol | - | SF1701 | -
RXN-20190 | 4 a reduced ferredoxin [iron-sulfur] cluster + 8 ATP + 8 H2O + acetylene -> 4 an oxidized ferredoxin [iron-sulfur] cluster + H2 + ethene + 8 ADP + 8 phosphate + 4 H+ | cytosol | - | SF2178 | -
Knallgas reaction | 2 H2 + dioxygen -> 2 H2O | cytosol | - | SF0975 | -
RXN-21602 | formaldehyde + H2O + 2 an oxidized ferredoxin [iron-sulfur] cluster -> formate + 3 H+ + 2 a reduced ferredoxin [iron-sulfur] cluster | cytosol | - | SF1701 | -
L-cysteine:tRNA sulfurtransferase | an [L-cysteine desulfurase]-S-sulfanyl-L-cysteine + a cytosine32 in tRNA + ATP + 2 a reduced ferredoxin [iron-sulfur] cluster + H+ -> an [L-cysteine desulfurase]-L-cysteine + a 2-thiocytosine32 in tRNA + AMP + diphosphate + 2 an oxidized ferredoxin [iron-sulfur] cluster | cytosol | - | SF1825 | -
RXN-21603 | H2O + 2 an oxidized ferredoxin [iron-sulfur] cluster + acetaldehyde -> 2 a reduced ferredoxin [iron-sulfur] cluster + acetate + 3 H+ | cytosol | - | SF1701 | -
RXN-21604 | crotonaldehyde + H2O + 2 an oxidized ferredoxin [iron-sulfur] cluster -> crotonate + 3 H+ + 2 a reduced ferredoxin [iron-sulfur] cluster | cytosol | - | SF1701 | -
RXN-21605 | 1-butanal + 2 an oxidized ferredoxin [iron-sulfur] cluster + H2O -> butanoate + 3 H+ + 2 a reduced ferredoxin [iron-sulfur] cluster | cytosol | - | SF1701 | -
RXN-21606 | 1-propanal + H2O + 2 an oxidized ferredoxin [iron-sulfur] cluster -> propanoate + 2 a reduced ferredoxin [iron-sulfur] cluster + 3 H+ | cytosol | - | SF1701 | -
Propionate--CoA ligase (ADP-forming) | propanoate + ATP + coenzyme A <-> propanoyl-CoA + ADP + phosphate | cytosol | - | SF2646 | -
RXN-21607 | glutaraldehyde + H2O + 2 an oxidized ferredoxin [iron-sulfur] cluster -> glutarate semialdehyde + 2 a reduced ferredoxin [iron-sulfur] cluster + 3 H+ | cytosol | - | SF1701 | -
alkaline phosphatase isozyme conversion, aminopeptidase | a phosphate monoester + H2O -> an alcohol + phosphate | cytosol | - | (SF2776) or (SF0230) | -
Urea-1-carboxylate amidohydrolase | urea-1-carboxylate + H2O + 3 H+ -> 2 ammonium + 2 CO2 | cytosol | - | SF0586 | -
putative synthetase/amidase | a monocarboxylic acid amide + H2O -> a monocarboxylate + ammonium | cytosol | - | (SF4339) or (SF0655) or (SF2828) or (SF3035) or (SF0922) or (SF3078) or (SF0269) | -
peptidyl-tRNA hydrolase | H2O + an N-modified aminoacyl-[tRNA] -> an N-modified amino acid + H+ + an uncharged tRNA | cytosol | - | (SF1207) or (SF1214) or (SF0284) or (SF0182) | -
putative sulfatase | an aryl sulfate + H2O -> a phenol + sulfate + H+ | cytosol | - | (SF2275) or (SF1726) or (SF2347) or (SF4109) or (SF3580) or (SF4032) | -
ATP phosphohydrolase (protein-secreting) | ATP + H2O -> ADP + phosphate + H+ | cytosol | - | SF2945 | -
beta-lactamase | H2O + a β-lactam -> a substituted β-amino acid + H+ | cytosol | - | (SF0237) or (SF4308) | -
Carbonic acid hydro-lyase | carbonic acid <-> H2O + CO2 | cytosol | - | (SF0032) or (SF0123) or (SF1209) | -
5-oxo-1,2,5-tricarboxylic-3-penten acid decarboxilase/isomerase | H+ + (3E,5R)-5-carboxy-2-oxohept-3-enedioate <-> (2Z,4Z)-2-hydroxyhepta-2,4-dienedioate + CO2 | cytosol | - | SF4384 | -
5-oxo-1,2,5-tricarboxylic-3-penten acid decarboxilase/isomerase | (2Z,4Z)-2-hydroxyhepta-2,4-dienedioate -> (4Z)-2-oxohept-4-enedioate | cytosol | - | SF4384 | -
putative enzyme in biotin precursor biosynthesis | a carboxylic ester + H2O -> an alcohol + a carboxylate + H+ | cytosol | - | SF3435 | -
CDP-diacylglycerol phosphotidylhydrolase | a CDP-diacylglycerol + H2O -> a 1,2-diacyl-sn-glycerol 3-phosphate + CMP + 2 H+ | cytosol | - | (SF3996) or (SF4057) | -
citrate lyase | citrate -> oxaloacetate + acetate | cytosol | - | (SF0532) or (SF0533) or (SF0534) | -
2:3-cyclic-nucleotide 2-phosphodiesterase | H2O + a ribonucleoside 2',3'-cyclic phosphate -> a ribonucleoside 3'-phosphate + H+ | cytosol | - | SF4273 | -
uridine/cytidine kinase | cytidine + GTP -> H+ + CMP + GDP | cytosol | - | SF2130 | -
apocytochrome c peroxidase | hydrogen peroxide + 2 a reduced c-type cytochrome + 2 H+ -> 2 H2O + 2 an oxidized c-type cytochrome | cytosol | - | SF3593 | -
D-Cysteine sulfide-lyase (deaminating) | H2O + D-cysteine -> ammonium + pyruvate + hydrogen sulfide | cytosol | - | SF1962 | -
2,4-dienoyl-CoA reductase (NADPH) | (2E,4Z)-deca-2,4-dienoyl-CoA + NADPH + H+ -> (2E)-dec-2-enoyl-CoA + NADP+ | cytosol | - | SF3121 | -
bifunctional pyrimidine deaminase/reductase | 5,6-dihydrouracil + NAD+ <-> uracil + NADH + H+ | cytosol | - | SF0351 | -
RXN-20707 | uracil + FMN-N5-peroxide -> FMN-N5-oxide + (Z)-3-ureidoacrylate | cytosol | - | SF1015 | -
D-serine dehydratase (deaminase) | D-serine -> pyruvate + ammonium | cytosol | - | SF2433 | -
endopolyphosphatase | a polyphosphate + H2O <-> an oligophosphate | cytosol | - | SF2767 | -
putative enzyme in biotin precursor biosynthesis | a long-chain acyl ethyl ester + H2O -> a long-chain fatty acid + ethanol + H+ | cytosol | - | SF3435 | -
N-Formyl-L-methionine amidohydrolase | H2O + N-formyl-L-methionine -> L-methionine + formate | cytosol | - | SF3318 | -
alpha-D-Glucose 6-phosphate ketol-isomerase | α-D-glucose 6-phosphate <-> β-D-glucose 6-phosphate | cytosol | - | SF4180 | -
putative beta-phosphoglucomutase | glucose-1,6-bisphosphate + a β-phosphoglucomutase + H+ <-> β-D-glucose 6-phosphate + a phosphorylated β-phosphoglucomutase | cytosol | - | SF1323 | -
putative beta-phosphoglucomutase | a phosphorylated β-phosphoglucomutase + β-D-glucopyranose 1-phosphate <-> glucose-1,6-bisphosphate + a β-phosphoglucomutase + H+ | cytosol | - | SF1323 | -
putative carboxypeptidase | a peptide with a penultimate glycine + H2O -> a peptide with a C-terminal glycine + an amino acid | cytosol | - | SF1332 | -
gamma-glutamyltranspeptidase | an amino acid + a 5-L-glutamyl-[peptide] -> an α-(5-L-glutamyl)-amino acid + a peptide + 2 H+ | cytosol | - | SF3464 | -
GDP phosphohydrolase | GDP + H2O -> H+ + GMP + phosphate | cytosol | - | SF1153 | -
glucokinase | a D-hexose + ATP -> D-hexose 6-phosphate + ADP + H+ | cytosol | - | SF2454 | -
L-iditol:NAD+ 2-oxidoreductase | L-iditol + NAD+ <-> keto-L-sorbose + NADH + H+ | cytosol | - | (SF2592) or (SF1447) | -
L-Allothreonine acetaldehyde-lyase | L-allo-threonine <-> glycine + acetaldehyde | cytosol | - | SF0825 | -
L-threo-3-phenylserine benzaldehyde-lyase | L-threo-3-phenylserine <-> glycine + benzaldehyde | cytosol | - | SF0825 | -
4-hydroxy-L-threonine aldolase | 4-hydroxy-L-threonine <-> glycine + glycolaldehyde | cytosol | - | SF0825 | -
L-tartrate dehydratase | L-tartrate -> H2O + oxaloacetate | cytosol | - | (SF3102) or (SF3103) | -
CPN | a protein with a basic C-terminal amino-acid + H2O -> a peptide + a basic amino acid | cytosol | - | SF1332 | -
2-lysophosphatidylcholine acylhydrolase | a 1-acyl-sn-glycero-3-phosphocholine + H2O -> H+ + a carboxylate + sn-glycero-3-phosphocholine | cytosol | - | SF3903 | -
GDP:D-mannose-1-phosphate guanylyltransferase | GDP + H+ + α-D-mannose 1-phosphate -> phosphate + GDP-α-D-mannose | cytosol | - | (SF2112) or (SF2114) | -
GDP-mannose mannosyl hydrolase | GDP-α-D-mannose + H2O -> D-mannose + H+ + GDP | cytosol | - | SF2114 | -
10-formyltetrahydrofolate:L-methionyl-tRNA(fMet) N-formyltransferase | an N10-formyltetrahydrofolate + an L-methionyl-[initiator tRNAMet] -> a tetrahydrofolate + an N-formyl-L-methionyl-[initiator tRNAmet] + H+ | cytosol | - | SF3319 | -
hydrogenase 4 membrane | 2 H+ + 2 e- -> H2 | cytosol | - | (SF2740) or (SF2739) or (SF2527) or (SF2524) or (SF2532) or (SF2528) or (SF2529) or (SF2534) or (SF2530) or (SF2526) or (SF2533) | -
N-acetylglucosamine 2-epimerase | an N-acyl-D-glucosamine <-> an N-acyl-D-mannosamine | cytosol | - | SF3952 | -
N-acylneuraminate-9-phosphatase | an N-acyl-neuraminate 9-phosphate + H2O -> an N-acyl-neuraminate + phosphate | cytosol | - | SF3238 | -
N-methyl-L-amino-acid oxidase | an Nα-methyl L-amino acid + dioxygen + H2O -> an L-amino acid + formaldehyde + hydrogen peroxide | cytosol | - | SF1066 | -
L-amino acid racemase | an L-amino acid <-> a D-amino acid | cytosol | - | (SF3399) or (SF2941) | -
reduced-riboflavin:NADP+ oxidoreductase | 2 H+ + riboflavin + NADPH -> reduced riboflavin + NADP+ | cytosol | - | (SF0936) or (SF1010) or (SF3747) or (SF3920) | -
ATP phosphohydrolase (protein-secreting) | H2O + a nucleoside triphosphate -> phosphate + a nucleoside diphosphate + H+ | cytosol | - | (SF2945) or (SF2503) | -
polynucleotide phosphorylase | a single-stranded RNA + phosphate <-> a single-stranded RNA + a nucleoside diphosphate | cytosol | - | (SF3299) or (SF3205) | -
RNase PH | a ribonucleic acid + phosphate <-> a ribonucleic acid + a nucleoside diphosphate | cytosol | - | SF3682 | -
RNA polymerase, alpha subunit | a nucleoside triphosphate + a ribonucleic acid <-> diphosphate + a ribonucleic acid | cytosol | - | (SF4060) or (SF3689) or (SF4061) or (SF3327) or (SF3956) or (SF3552) or (SF4159) or (SF4115) | -
poly(A) polymerase I | ATP + a ribonucleic acid -> diphosphate + a ribonucleic acid | cytosol | - | SF0135 | -
RXN0-4223 | a ribonucleic acid + H2O -> a nucleoside 5'-monophosphate | cytosol | - | SF1679 | -
nucleoside-triphosphate diphosphatase | a nucleoside triphosphate + H2O -> a nucleoside 5'-monophosphate + diphosphate + H+ | cytosol | - | SF2796 | -
fumarase A, fumarate hydratase Class I; aerobic isozyme | enol-oxaloacetate -> oxaloacetate | cytosol | - | SF1635 | -
alpha-acylamino-beta-lactam acylhydrolase | a penicillin + H2O -> 6-aminopenicillanate + a carboxylate | cytosol | - | SF4373 | -
FKBP-type peptidyl-prolyl cis-trans isomerase (rotamase) | a [protein]-L-proline (ω = 180) <-> a [protein]-L-proline (ω = 0) | cytosol | - | (SF3365) or (SF3367) or (SF0381) or (SF3382) or (SF3850) or (SF0386) or (SF0456) or (SF0025 and SF0024) or (SF0050) or (SF4279) | -
Japanese radish peroxidase | hydrogen peroxide + 2 a phenolic donor -> 2 H2O + 2 a phenoxyl radical of a phenolic donor | cytosol | - | (SF4020) or (SF2523) | -
Phenylpyruvate keto-enol-isomerase | 3-phenyl-2-oxopropanoate <-> enol-phenylpyruvate | cytosol | - | - | -
L-O-Phosphoserine phosphohydrolase | L(or D)-O-phosphoserine + H2O + H+ -> serine + phosphate | cytosol | - | (SF4420) or (SF2522) or (SF3767) | -
ANase | H2O + a purine ribonucleoside -> D-ribofuranose + a purine base | cytosol | - | (SF0027) or (SF2247) | -
RXN-14882 | aldehydo-D-ribose <-> D-ribofuranose | cytosol | - | - | -
putative synthetase/amidase | pyrazinamide + H2O -> ammonium + pyrazine-2-carboxylate | cytosol | - | (SF4339) or (SF0655) or (SF1455) or (SF2828) or (SF3035) or (SF0922) or (SF3078) or (SF0269) | -
NADPH2:quinone reductase | NADPH + 2 a quinone + H+ -> NADP+ + 2 a semiquinone | cytosol | - | SF4153 | -
R303-RXN | a C-nitro compound + 2 NADPH + 2 H+ -> a hydroxylamino group-containing compound + 2 NADP+ + H2O | cytosol | - | SF0805 | -
alkyl hydroperoxide reductase | an organic hydroperoxide + NADH + H+ -> an alcohol + H2O + NAD+ | cytosol | - | (SF0525) or (SF0524) | -
ribonucleoside-diphosphate reductase 1, beta subunit, B2 | a reduced thioredoxin + a ribonucleoside diphosphate -> a 2'-deoxyribonucleoside 5'-diphosphate + an oxidized thioredoxin + H2O | cytosol | - | (SF2704) or (SF2316) or (SF2703) or (SF2317) or (SF2798) | -
N-ribosylpyrimidine nucleosidase | a pyrimidine nucleoside + H2O + H+ -> a pyrimidine base + D-ribofuranose | cytosol | - | SF2247 | -
L-ribulokinase | ATP + ribulose <-> ADP + L(or D)-ribulose 5-phosphate + H+ | cytosol | - | SF0058 | -
RNA cyclase | an [RNA]-3'-ribonucleoside-3'-phosphate + ATP -> an [RNA]-3'-ribonucleoside-2',3'-cyclophosphate + diphosphate + AMP | cytosol | - | SF3442 | -
CoA:apo-[acyl-carrier-protein] pantetheinephosphotransferase | an apo-AsbD acyl-carrier protein + coenzyme A <-> adenosine 3',5'-bisphosphate + a holo-[AsbD acyl-carrier protein] + H+ | cytosol | - | (SF3493) or (SF2625) | -
Adenosine 3',5'-bisphosphate 3'(2')-phosphohydrolase | adenosine 3',5'-bisphosphate + H2O -> phosphate + AMP | cytosol | - | SF4272 | -
CoA:apo-[acyl-carrier-protein] pantetheinephosphotransferase | an apo-[VibB aryl-carrier protein] + coenzyme A <-> a holo-[VibB aryl-carrier protein] + adenosine 3',5'-bisphosphate + H+ | cytosol | - | (SF3493) or (SF2625) or (SF3748) | -
RXN-19448 | 2,3-dihydroxybenzoate + a holo-[VibB aryl-carrier protein] + ATP -> a 2,3-dihydroxybenzoyl-[VibB] + AMP + diphosphate | cytosol | - | SF0508 | -
RXN-10857 | 7,8-dihydromonapterin -> glycolaldehyde + 6-(hydroxymethyl)-7,8-dihydropterin | cytosol | - | (SF3099) or (SF2379) | -
myo-Inositol 1-phosphate phosphahydrolase | a myo-inositol monophosphate + H2O -> myo-inositol + phosphate | cytosol | - | (SF2580) or (SF1006) | -
RXN-10953 | 1D-myo-inositol 5-monophosphate + H2O -> myo-inositol + phosphate | cytosol | - | (SF2580) or (SF1006) | -
RXN-10949 | 1D-myo-inositol 6-monophosphate + H2O -> myo-inositol + phosphate | cytosol | - | (SF2580) or (SF1006) | -
ubiquinone/menaquinone biosynthesis methyltransferase | S-adenosyl-L-methionine + a 2-demethylmenaquinol -> a menaquinol + S-adenosyl-L-homocysteine + H+ | cytosol | - | SF3911 | -
cytochrome aa3-600 oxidase | 2 a menaquinol [cytosol] + 4 H+ [cytosol] + dioxygen [cytosol] -> 2 a menaquinone [cytosol] + 4 H+ [extracellular] + 2 H2O [cytosol] | several | - | (SF0981) or (SF0980) | -
RXN-20991 | NADH + H+ + a menaquinone -> a menaquinol + NAD+ | cytosol | - | (SF2364) or (SF2360) or (SF2361) or (SF2354) or (SF2363) or (SF2357) or (SF2356) or (SF2362) or (SF2358) or (SF2353) or (SF2359) or (SF2352) or (SF2355) | -
RXN0-5388 | a menaquinone + NADH + H+ -> a menaquinol + NAD+ | cytosol | - | (SF2364) or (SF2360) or (SF2361) or (SF2354) or (SF2363) or (SF2357) or (SF2356) or (SF2362) or (SF2358) or (SF2353) or (SF2359) or (SF2352) or (SF2355) | -
putative ATP-dependent RNA helicase | wound RNA + ATP + H2O -> an unwound RNA + ADP + phosphate + H+ | cytosol | - | (SF3853) or (SF2638) or (SF0747) or (SF1826) or (SF0140) or (SF3203) or (SF1802) or (SF0054) | -
DNA helicase IV | H2O + a supercoiled duplex DNA + ATP -> ADP + phosphate + H+ + 2 a single stranded DNA | cytosol | - | (SF3900) or (SF3692) or (SF3891) or (SF3851) or (SF0964) or (SF0748) | -
exonuclease VII, small subunit | a single stranded DNA + H2O -> a ribonucleoside 5'-monophosphate + a single-stranded oligodeoxyribonucleotide | cytosol | - | (SF2555) or (SF0359) | -
Adenosine 5'-monophosphate phosphohydrolase | a ribonucleoside 5'-monophosphate + H2O -> a ribonucleoside + phosphate | cytosol | - | (SF2367) or (SF4405) or (SF0425) | -
DNA-adenine-transferase | a single stranded DNA + H2O -> a 5'-phosphooligonucleotide | cytosol | - | SF2244 | -
RXN0-5021 | a single stranded DNA + a ribonucleoside triphosphate -> ssDNA/pppN(pN)n-1 hybrid + diphosphate | cytosol | - | (SF1135) or (SF3107) | -
peptidoglycan transpeptidase (Gram-negative bacteria) | 2 a peptidoglycan dimer (meso-diaminopimelate containing) -> a peptidoglycan with D,D cross-links (meso-diaminopimelate containing) + D-alanine | cytosol | - | (SF0789) or (SF3222) or (SF0649) | -
2-(acetylamino)-4-O-[2-(acetylamino)-2-deoxy-beta-D-glucopyranosyl]-2-deoxy-D-glucopyranose acetylhydrolase | N,N'-diacetylchitobiose + H2O -> acetate + N-acetyl-β-D-glucosaminyl-(1→4)-D-glucosamine | cytosol | - | SF1495 | -
4-hydroxybenzoate nonaprenyltransferase | an isoprenoid diphosphate + 4-Hydroxybenzoate -> a 4-hydroxy-3-polyprenylbenzoate + diphosphate | cytosol | - | SF4165 | -
RXN-15309 | a 4-hydroxy-3-polyprenylbenzoate + H+ -> a 2-(all-trans-polyprenyl)phenol + CO2 | cytosol | - | SF3919 | -
RXN-18459 | a 2-(all-trans-polyprenyl)phenol + dioxygen + NADPH + H+ -> a 3-(all-trans-polyprenyl)benzene-1,2-diol + H2O + NADP+ | cytosol | - | SF3913 | -
23S rRNA (guanine745-N1)-methyltransferase | S-adenosyl-L-methionine + a guanine745 in 23S rRNA -> an N1-methylguanine745 in 23S rRNA + S-adenosyl-L-homocysteine + H+ | cytosol | - | SF1404 | -
23S rRNA (guanine2445-N2)-methyltransferase | S-adenosyl-L-methionine + a guanine2445 in 23S rRNA -> an N2-methylguanine2445 in 23S rRNA + S-adenosyl-L-homocysteine + H+ | cytosol | - | SF4402 | -
16S rRNA (guanine1207-N2)-methyltransferase | S-adenosyl-L-methionine + a guanine1207 in 16S rRNA -> S-adenosyl-L-homocysteine + an N2-methylguanine1207 in 16S rRNA + H+ | cytosol | - | SF4402 | -
23S rRNA (guanosine2251-2'-O)-methyltransferase | S-adenosyl-L-methionine + guanosine2251 in 23S rRNA -> H+ + 2-O-methylguanosine2251 in 23S rRNA + S-adenosyl-L-homocysteine | cytosol | - | SF4335 | -
16S rRNA (cytosine967-C5)-methyltransferase | a cytosine967 in 16S rRNA + S-adenosyl-L-methionine -> a 5-methylcytosine967 in 16S rRNA + S-adenosyl-L-homocysteine + H+ | cytosol | - | SF3320 | -
16S rRNA (cytosine1407-C5)-methyltransferase | S-adenosyl-L-methionine + a cytosine1407 in 16S rRNA -> S-adenosyl-L-homocysteine + a 5-methylcytosine1407 in 16S rRNA + H+ | cytosol | - | SF1390 | -
23S rRNA (guanine748-N1)-methyltransferase | S-adenosyl-L-methionine + a guanine748 in 23S rRNA -> S-adenosyl-L-homocysteine + an N1-methylguanine748 in 23S rRNA + H+ | cytosol | - | SF1404 | -
23S rRNA (uracil747-C5)-methyltransferase | S-adenosyl-L-methionine + a uracil747 in 23S rRNA -> a 5-methyluracil747 in 23S rRNA + S-adenosyl-L-homocysteine + H+ | cytosol | - | SF0813 | -
23S rRNA (uracil1939-C5)-methyltransferase | S-adenosyl-L-methionine + a uracil1939 in 23S rRNA -> a 5-methyluracil1939 in 23S rRNA + S-adenosyl-L-homocysteine + H+ | cytosol | - | SF2798 | -
S-adenosylmethionine-6-N,N-adenosyl (rRNA) dimethyltransferase | 4 S-adenosyl-L-methionine + adenine1518/adenine1519 in 16S rRNA -> N6-dimethyladenine1518/N6-dimethyladenine1519in 16S rRNA + 4 S-adenosyl-L-homocysteine + 4 H+ | cytosol | - | SF0048 | -
23S rRNA (guanine1835-N2)-methyltransferase | S-adenosyl-L-methionine + a guanine1835 in 23S rRNA -> S-adenosyl-L-homocysteine + an N2-methylguanine1835 in 23S rRNA + H+ | cytosol | - | SF4402 | -
16S rRNA (cytosine1402-N4)-methyltransferase | S-adenosyl-L-methionine + a cytidine1402 in 16S rRNA -> S-adenosyl-L-homocysteine + an N4-methylcytidine1402 in 16S rRNA + H+ | cytosol | - | SF0079 | -
2-octaprenyl-3-methyl-5-hydroxy-6-methoxy-1,4-benzoquinone methyltransferase | S-adenosyl-L-methionine + a 3-demethyubiquinol -> an ubiquinol + S-adenosyl-L-homocysteine + H+ | cytosol | - | (SF3911) or (SF2312) | -
cytochrome o ubiquinol oxidase | 2 an ubiquinol [cytosol] + dioxygen [cytosol] + 8 H+ [cytosol] -> 2 a ubiquinone [cytosol] + 8 H+ [extracellular] + 2 H2O [cytosol] | several | - | (SF0371) or (SF0370) or (SF0369) | -
cytochrome b(561) | 2 superoxide [extracellular] + a ubiquinone [cytosol] + 2 H+ [cytosol] -> 2 dioxygen [extracellular] + an ubiquinol [cytosol] | several | - | (SF1064) or (SF1794) | -
ETF-QO | a reduced electron-transfer flavoprotein + a ubiquinone -> an ubiquinol + an oxidized electron-transfer flavoprotein + H+ | cytosol | - | SF0040 | -
glutaryl coenzyme A dehydrogenase | glutaryl-CoA + an oxidized electron-transfer flavoprotein + 2 H+ -> crotonyl-CoA + CO2 + a reduced electron-transfer flavoprotein | cytosol | - | SF1529 | -
1.5.5.1-RXN-YEAST | a reduced electron-transfer flavoprotein + ubiquinone-6 -> an oxidized electron-transfer flavoprotein + ubiquinol-6 + H+ | cytosol | - | SF0040 | -
acyl CoA dehydrogenase | a long-chain 2,3,4-saturated fatty acyl CoA + an oxidized electron-transfer flavoprotein + H+ -> a reduced electron-transfer flavoprotein + a long-chain (2E)-2-enoyl-CoA | cytosol | - | SF0271 | -
RXN-11811 | ammonia + H+ <-> ammonium | cytosol | - | - | -
16S PsiI516 synthase | a uridine516 in 16S rRNA -> a 16S rRNA pseudouridine516 | cytosol | - | SF2270 | -
23S rRNA pseudouridine2457 synthase | uridine2457 in 23S rRNA -> a pseudouridine2457 in 23S rRNA | cytosol | - | (SF4095) or (SF2653) or (SF1154) | -
23S rRNA pseudouridine2604 synthase | a uridine2604 in 23S rRNA -> a pseudouridine2604 in 23S rRNA | cytosol | - | (SF2653) or (SF4095) | -
23S rRNA pseudouridine2605 synthase | uridine2605 in 23S rRNA -> a pseudouridine2605 in 23S rRNA | cytosol | - | (SF2653) or (SF4095) or (SF1254) | -
23S rRNA pseudouridine1911/1915/1917 synthase | a 23S rRNA uridine1911/1915/1917 -> a pseudouridine1911/1915/1917 in 23S rRNA | cytosol | - | (SF2653) or (SF4095) | -
23S rRNA pseudouridine955/2504/2580 synthase | uridine955/2504/2580 in 23S rRNA -> a pseudouridine955/2504/2580 in 23S rRNA | cytosol | - | (SF2653) or (SF1090) or (SF4095) | -
tRNA pseudouridine 5S synthase | a uridine55 in tRNA -> a pseudouridine55 in tRNA | cytosol | - | (SF2804) or (SF3207) | -
TruC | a uridine65 in tRNA -> a pseudouridine65 in tRNA | cytosol | - | (SF2804) or (SF3207) | -
Pus7 protein | a uridine13 in tRNA -> a pseudouridine13 in tRNA | cytosol | - | (SF2804) or (SF2768) or (SF3207) | -
Pus9p | a uridine32 in tRNA -> a pseudouridine32 in tRNA | cytosol | - | (SF2804) or (SF4095) or (SF2653) or (SF0053) or (SF3207) | -
23S RNA PSI746 synthase | uridine746 in 23S rRNA -> a pseudouridine746 in 23S rRNA | cytosol | - | (SF4095) or (SF1154) or (SF0053) or (SF2653) | -
putative tRNA ligase | a 5'-half-tRNA molecule with a 2',3'-cyclic phosphate end + a 3'-half-tRNA molecule with a 5'-OH end + 2 ATP + H2O -> a 2'-phospho-[ligated tRNA] + AMP + 2 H+ + ADP + diphosphate | cytosol | - | SF0633 | -
alpha-D-galactosidase | an α-D-galactoside + H2O -> α-D-galactopyranose + a non galactosylated galactose acceptor | cytosol | - | (SF4104) or (SF1736) | -
RXN-12430 | 1-palmitoyl-2-linoleoyl-phosphatidylcholine + H2O -> 1-linoleoyl-sn-glycero-3-phosphocholine + palmitate + H+ | cytosol | - | SF3899 | -
2-acyl-glycerophospho-ethanolamine acyltransferase; acyl-acyl-carrier protein synthetase | palmitate + a soluble [acyl-carrier protein] + ATP -> a palmitoyl-[acp] + AMP + diphosphate | cytosol | - | SF2846 | -
component C of the 4HPA-hydroxylase | an oxidized flavin + NADH + H+ -> a reduced flavin + NAD+ | cytosol | - | (SF1010) or (SF4373) | -
MJ0883 (gene name) | S-adenosyl-L-methionine + a guanine37 in tRNA -> an N1-methylguanine37 in tRNA + S-adenosyl-L-homocysteine + H+ | cytosol | - | SF2667 | -
S-adenosyl-L-methionine:tRNA (guanine9-N1)-methyltransferase | S-adenosyl-L-methionine + a guanine9 in tRNA -> an N1-methylguanine9 in tRNA + S-adenosyl-L-homocysteine + H+ | cytosol | - | SF2667 | -
L-asparaginyl-tRNAasn hydrolase | an L-asparaginyl-[tRNAAsn] + H2O -> L-asparagine + tRNAAsn + H+ | cytosol | - | (SF0182) or (SF1207) or (SF1214) or (SF0284) | -
RXN-20896 | L-asparagine <-> D-asparagine | cytosol | - | (SF2941) or (SF3399) | -
isopropylmalate isomerase subunit | (2R,3S)-3-isopropylmalate <-> (2S)-2-isopropylmalate | cytosol | - | (SF0066) or (SF0067) | -
phosphatidylglycerophosphatase | phosphatidylglycerolphosphate (1-oleoyl, 2-palmitoyl) + H2O -> 1-oleoyl-2-palmitoyl-phosphatidylglycerol + phosphate | cytosol | - | (SF1282) or (SF0355) or (SF2261) | -
uroporphyrinogen III methylase | uroporphyrinogen-III + 2 S-adenosyl-L-methionine -> precorrin-2 + H+ + 2 S-adenosyl-L-homocysteine | cytosol | - | (SF3875) or (SF3387) or (SF3488) or (SF1432) | -
FMNH2-dependent monooxygenase | isethionate + FMNH2 + dioxygen -> glycolaldehyde + sulfite + H2O + FMN + 2 H+ | cytosol | - | SF0934 | -
eicosapentaenoyl-CoA hydrolase | (5Z,8Z,11Z,14Z,17Z)-icosapentaenoyl-CoA + H2O -> (5Z,8Z,11Z,14Z,17Z)-icosapentaenoate + coenzyme A + H+ | cytosol | - | (SF0397) or (SF0561) or (SF1256) | -
rxn11717 | H2O + dihomo γ-linolenoyl-CoA -> coenzyme A + H+ + di-homo-γ-linolenate | cytosol | - | (SF0397) or (SF0561) or (SF1256) | -
RXN-13459 | (2Z)-2-hydroxypenta-2,4-dienoate <-> (3E)-2-oxopent-3-enoate | cytosol | - | - | -
RXN-13671 | isobutanal + coenzyme A + NAD+ <-> isobutanoyl-CoA + NADH + H+ | cytosol | - | SF1240 | -
ammonium-hydroxide:NADP+ oxidoreductase | nitrite + 3 NADH + 5 H+ -> ammonium + 2 H2O + 3 NAD+ | cytosol | - | (SF3385) or (SF3384) | -
sophorosyloxyfatty acid 6',6''-diacetate acetylesterase | a sophorosyloxyfatty acid 6',6''-diacetate + H2O -> a sophorosyloxyfatty acid O(6'')-acetate + acetate + H+ | cytosol | - | SF0421 | -
RXN-13890 | a sophorosyloxyfatty acid O(6'')-acetate + H2O -> a sophorosyloxyfatty acid + acetate + H+ | cytosol | - | SF0421 | -
aconitate hydrase B | citrate <-> D-threo-isocitrate | cytosol | - | (SF0892) or (SF0115) or (SF1280) | -
isocitrate dehydrogenase (NADP+) | D-threo-isocitrate + NADP+ <-> oxalosuccinate + NADPH + H+ | cytosol | - | SF1155 | -
isocitrate dehydrogenase | oxalosuccinate + H+ <-> 2-oxoglutarate + CO2 | cytosol | - | SF1155 | -
aspartate beta-hydroxylase | a [protein]-L-aspartate + 2-oxoglutarate + dioxygen -> a [protein]-3-hydroxy-L-aspartate + succinate + CO2 | cytosol | - | SF0217 | -
alkylated DNA repair protein | a methylated nucleobase within DNA + dioxygen + 2-oxoglutarate -> a nucleobase within DNA + CO2 + formaldehyde + succinate | cytosol | - | SF2296 | -
alkylated DNA repair protein | an N1-methyladenine in DNA + 2-oxoglutarate + dioxygen -> an adenine in DNA + CO2 + formaldehyde + succinate | cytosol | - | SF2296 | -
putative adenine-specific methylase | S-adenosyl-L-methionine + an adenine in DNA -> S-adenosyl-L-homocysteine + an N6-methyladenine in DNA + H+ | cytosol | - | (SF2407) or (SF3300) or (SF3405) or (SF4365) | -
alkylated DNA repair protein | an N3-methylcytosine in DNA + 2-oxoglutarate + dioxygen -> a cytosine in DNA + CO2 + formaldehyde + succinate + H+ | cytosol | - | SF2296 | -
DNA cytosine methylase | S-adenosyl-L-methionine + a cytosine in DNA -> a 5-methylcytosine in DNA + S-adenosyl-L-homocysteine + H+ | cytosol | - | (SF3300) or (SF2005) or (SF4365) | -
alkylated DNA repair protein | 1-methyl-dAMP + 2-oxoglutarate + dioxygen -> dAMP + formaldehyde + succinate + CO2 | cytosol | - | SF2296 | -
alkylated DNA repair protein | 1-methyl-dATP + 2-oxoglutarate + dioxygen -> dATP + formaldehyde + succinate + CO2 | cytosol | - | SF2296 | -